# Microbial metabolism in diverse environments - Adhaeribacter swui (part 1 of 2)
KEGG pathway aswu01120
Organism: Adhaeribacter swui (Prokaryotes > Bacteria > Bacteroidota > Adhaeribacter)
The steps and any description are KEGG's general ones. This genome's genes are matched to them by orthology.
Class: Pathway map

## Pentose phosphate pathway (Pentose phosphate cycle) (module M00004, complete in this genome)
Step 1: beta-D-Glucose 6-phosphate <=> D-Glucono-1,5-lactone 6-phosphate. beta-D-Glucose 6-phosphate + NADP+ <=> D-Glucono-1,5-lactone 6-phosphate + NADPH + H+ (R02736, EC 1.1.1.363, 1.1.1.49). Catalysed by glucose-6-phosphate 1-dehydrogenase: zwf (HUW51_22410). Alternatively: beta-D-Glucose 6-phosphate + NAD+ <=> D-Glucono-1,5-lactone 6-phosphate + NADH + H+ (R10907, EC 1.1.1.363). Catalysed by glucose-6-phosphate 1-dehydrogenase: zwf.
Step 2: D-Glucono-1,5-lactone 6-phosphate <=> 6-Phospho-D-gluconate. D-Glucono-1,5-lactone 6-phosphate + H2O <=> 6-Phospho-D-gluconate (R02035, EC 3.1.1.31). Catalysed by 6-phosphogluconolactonase: pgl (HUW51_22405); 6-phosphogluconolactonase: HUW51_05330, HUW51_14750.
Step 3: 6-Phospho-D-gluconate <=> D-Ribulose 5-phosphate. 6-Phospho-D-gluconate + NADP+ <=> D-Ribulose 5-phosphate + CO2 + NADPH + H+ (R01528, EC 1.1.1.44). Catalysed by 6-phosphogluconate dehydrogenase: gndA (HUW51_22415). Alternatively: 6-Phospho-D-gluconate + NAD+ <=> D-Ribulose 5-phosphate + CO2 + NADH + H+ (R10221, EC 1.1.1.343). Catalysed by 6-phosphogluconate dehydrogenase: gndA.
Step 4: D-Ribulose 5-phosphate <=> D-Xylulose 5-phosphate (R01529, EC 5.1.3.1). Catalysed by ribulose-phosphate 3-epimerase: HUW51_20980.
Step 5: From the product of step 3: D-Ribulose 5-phosphate <=> D-Ribose 5-phosphate. D-Ribose 5-phosphate <=> D-Ribulose 5-phosphate (R01056, EC 5.3.1.6). Catalysed by ribose 5-phosphate isomerase B: rpiB (HUW51_07635), HUW51_22430.
Step 6: D-Ribose 5-phosphate + D-Xylulose 5-phosphate <=> Sedoheptulose 7-phosphate + D-Glyceraldehyde 3-phosphate. Sedoheptulose 7-phosphate + D-Glyceraldehyde 3-phosphate <=> D-Ribose 5-phosphate + D-Xylulose 5-phosphate (R01641, EC 2.2.1.1). Catalysed by transketolase: HUW51_13020, HUW51_13030, tkt (HUW51_22435).
Step 7: Sedoheptulose 7-phosphate + D-Glyceraldehyde 3-phosphate <=> D-Erythrose 4-phosphate + D-Fructose 6-phosphate (R08575, EC 2.2.1.2). Catalysed by transaldolase: fsa (HUW51_16170), tal (HUW51_22425).
Step 8: D-Erythrose 4-phosphate + D-Xylulose 5-phosphate <=> D-Fructose 6-phosphate + D-Glyceraldehyde 3-phosphate. D-Fructose 6-phosphate + D-Glyceraldehyde 3-phosphate <=> D-Erythrose 4-phosphate + D-Xylulose 5-phosphate (R01067, EC 2.2.1.1). Catalysed by transketolase: HUW51_13020, HUW51_13030, tkt.
Step 9: D-Fructose 6-phosphate <=> alpha-D-Glucose 6-phosphate. alpha-D-Glucose 6-phosphate <=> D-Fructose 6-phosphate (R13199, EC 5.3.1.9). Catalysed by glucose-6-phosphate isomerase: pgi (HUW51_06690).
Step 10: alpha-D-Glucose 6-phosphate <=> beta-D-Glucose 6-phosphate (R02739, EC 5.3.1.9). Catalysed by glucose-6-phosphate isomerase: pgi.

## Galacturonate degradation, bacteria, galacturonate => pyruvate + glyceraldehyde-3P (module M00631, complete in this genome)
Step 1: D-Galacturonate <=> D-Tagaturonate (R01983, EC 5.3.1.12). Catalysed by glucuronate isomerase: uxaC (HUW51_13300).
Step 2: D-Tagaturonate <=> D-Altronate. D-Altronate + NAD+ <=> D-Tagaturonate + NADH + H+ (R02555, EC 1.1.1.58). Catalysed by tagaturonate reductase: HUW51_13295.
Step 3: D-Altronate <=> 2-Dehydro-3-deoxy-D-gluconate. D-Altronate <=> 2-Dehydro-3-deoxy-D-gluconate + H2O (R01540, EC 4.2.1.7). Catalysed by altronate hydrolase: HUW51_15375.
Step 4: 2-Dehydro-3-deoxy-D-gluconate <=> 2-Dehydro-3-deoxy-6-phospho-D-gluconate. ATP + 2-Dehydro-3-deoxy-D-gluconate <=> ADP + 2-Dehydro-3-deoxy-6-phospho-D-gluconate (R01541, EC 2.7.1.45). Catalysed by 2-dehydro-3-deoxygluconokinase: HUW51_10000.
Step 5: 2-Dehydro-3-deoxy-6-phospho-D-gluconate <=> Pyruvate + D-Glyceraldehyde 3-phosphate. 2-Dehydro-3-deoxy-6-phospho-D-gluconate <=> D-Glyceraldehyde 3-phosphate + Pyruvate (R05605, EC 4.1.2.14). Catalysed by 2-dehydro-3-deoxyphosphogluconate aldolase / (4S)-4-hydroxy-2-oxoglutarate aldolase: HUW51_08755, HUW51_10005.

## Assimilatory sulfate reduction, sulfate => H2S (module M00176, complete in this genome)
Step 1: Sulfate <=> Adenylyl sulfate. ATP + Sulfate <=> Diphosphate + Adenylyl sulfate (R00529, EC 2.7.7.4). Catalysed by sulfate adenylyltransferase subunit 1: cysN (HUW51_14360); sulfate adenylyltransferase subunit 2: cysD (HUW51_14365).
Step 2: Adenylyl sulfate <=> 3'-Phosphoadenylyl sulfate. ATP + Adenylyl sulfate <=> ADP + 3'-Phosphoadenylyl sulfate (R00509, EC 2.7.1.25). Catalysed by adenylylsulfate kinase: cysC (HUW51_14370).
Step 3: 3'-Phosphoadenylyl sulfate <=> Sulfite. Thioredoxin + 3'-Phosphoadenylyl sulfate <=> Thioredoxin disulfide + Sulfite + Adenosine 3',5'-bisphosphate (R02021, EC 1.8.4.8). Catalysed by phosphoadenosine phosphosulfate reductase: HUW51_14405.
Step 4: Sulfite <=> Hydrogen sulfide. Hydrogen sulfide + 6 Oxidized ferredoxin + 3 H2O <=> Sulfite + 6 Reduced ferredoxin + 6 H+ (R00859, EC 1.8.7.1). Catalysed by sulfite reductase (ferredoxin): HUW51_08570.

## Phosphate acetyltransferase-acetate kinase pathway, acetyl-CoA => acetate (module M00579, complete in this genome)
Step 1: Acetyl-CoA <=> Acetyl phosphate. Acetyl-CoA + Orthophosphate <=> CoA + Acetyl phosphate (R00230, EC 2.3.1.8). Catalysed by phosphate acetyltransferase: pta (HUW51_11000).
Step 2: Acetyl phosphate <=> Acetate. ATP + Acetate <=> ADP + Acetyl phosphate (R00315, EC 2.7.2.1). Catalysed by acetate kinase: HUW51_11005.

## CAM (Crassulacean acid metabolism), dark (module M00168, complete in this genome)
Step 1: Phosphoenolpyruvate + CO2 <=> Oxaloacetate. Orthophosphate + Oxaloacetate <=> H2O + Phosphoenolpyruvate + CO2 (R00345, EC 4.1.1.31). Catalysed by phosphoenolpyruvate carboxylase: HUW51_21230.
Step 2: Oxaloacetate <=> (S)-Malate. (S)-Malate + NAD+ <=> Oxaloacetate + NADH + H+ (R00342, EC 1.1.1.37). Catalysed by malate dehydrogenase: mdh (HUW51_06375).

## Reductive pentose phosphate cycle (Calvin cycle) (module M00165, partly present)
Step 1: CO2 + D-Ribulose 1,5-bisphosphate <=> 3-Phospho-D-glycerate. Reaction R00024. No gene is listed for this step.
Step 2: 3-Phospho-D-glycerate <=> 3-Phospho-D-glyceroyl phosphate. ATP + 3-Phospho-D-glycerate <=> ADP + 3-Phospho-D-glyceroyl phosphate (R01512, EC 2.7.2.3). Catalysed by phosphoglycerate kinase: HUW51_23300.
Step 3: 3-Phospho-D-glyceroyl phosphate <=> D-Glyceraldehyde 3-phosphate. D-Glyceraldehyde 3-phosphate + Orthophosphate + NAD+ <=> 3-Phospho-D-glyceroyl phosphate + NADH + H+ (R01061, EC 1.2.1.12). Catalysed by glyceraldehyde 3-phosphate dehydrogenase (phosphorylating): gap (HUW51_01285).
Step 4: D-Glyceraldehyde 3-phosphate <=> Glycerone phosphate (R01015, EC 5.3.1.1). Catalysed by triosephosphate isomerase (TIM): HUW51_04505.
Step 5: D-Glyceraldehyde 3-phosphate + Glycerone phosphate <=> D-Fructose 1,6-bisphosphate. D-Fructose 1,6-bisphosphate <=> Glycerone phosphate + D-Glyceraldehyde 3-phosphate (R01068, EC 4.1.2.13). Catalysed by fructose-bisphosphate aldolase, class II: fbaA (HUW51_03470).
Step 6: D-Fructose 1,6-bisphosphate <=> D-Fructose 6-phosphate. Reaction R00762. No gene is listed for this step.
Step 7: D-Fructose 6-phosphate + D-Glyceraldehyde 3-phosphate <=> D-Erythrose 4-phosphate + D-Xylulose 5-phosphate. Reaction R01067 (HUW51_13020, HUW51_13030, tkt), as in step 8 of module M00004.
Step 8: D-Erythrose 4-phosphate + Glycerone phosphate <=> Sedoheptulose 1,7-bisphosphate. Sedoheptulose 1,7-bisphosphate <=> Glycerone phosphate + D-Erythrose 4-phosphate (R01829, EC 4.1.2.13). Catalysed by fructose-bisphosphate aldolase, class II: fbaA.
Step 9: From the product of step 7: D-Erythrose 4-phosphate + D-Fructose 6-phosphate <=> Sedoheptulose 7-phosphate + D-Glyceraldehyde 3-phosphate. Reaction R08575 (fsa, tal), as in step 7 of module M00004.
Step 10: From the product of step 8: Sedoheptulose 1,7-bisphosphate <=> Sedoheptulose 7-phosphate. Reaction R01845. No gene is listed for this step.
Step 11: Sedoheptulose 7-phosphate + D-Glyceraldehyde 3-phosphate <=> D-Ribose 5-phosphate + D-Xylulose 5-phosphate. Reaction R01641 (HUW51_13020, HUW51_13030, tkt), as in step 6 of module M00004.
Step 12: D-Ribose 5-phosphate <=> D-Ribulose 5-phosphate. Reaction R01056 (rpiB, HUW51_22430), as in step 5 of module M00004.
Step 13: From the product of step 11: D-Xylulose 5-phosphate <=> D-Ribulose 5-phosphate. Reaction R01529 (HUW51_20980), as in step 4 of module M00004.
Step 14: D-Ribulose 5-phosphate <=> D-Ribulose 1,5-bisphosphate. Reaction R01523. No gene is listed for this step.

## Reductive citrate cycle (Arnon-Buchanan cycle) (module M00173, partly present)
Step 1: Acetyl-CoA <=> Pyruvate. Reaction R01196 or R10866. No gene is listed for this step.
Step 2: Pyruvate <=> Phosphoenolpyruvate. Reaction R00199 or R00206. No gene is listed for this step.
Step 3: Phosphoenolpyruvate <=> Oxaloacetate. Reaction R00345 (HUW51_21230), as in step 1 of module M00168.
Step 4: Oxaloacetate <=> (S)-Malate. Reaction R00342 (mdh), as in step 2 of module M00168.
Step 5: (S)-Malate <=> Fumarate. (S)-Malate <=> Fumarate + H2O (R01082, EC 4.2.1.2). Catalysed by fumarate hydratase, class II: fumC (HUW51_08190).
Step 6: Fumarate <=> Succinate. Quinone + Succinate <=> Hydroquinone + Fumarate (R02164, EC 1.3.5.1). Catalysed by succinate dehydrogenase flavoprotein subunit: HUW51_01340; succinate dehydrogenase iron-sulfur subunit: HUW51_01345; succinate dehydrogenase cytochrome b subunit: HUW51_01335.
Step 7: Succinate <=> Succinyl-CoA. ATP + Succinate + CoA <=> ADP + Orthophosphate + Succinyl-CoA (R00405, EC 6.2.1.5). Catalysed by succinyl-CoA synthetase alpha subunit: sucD (HUW51_23785); succinyl-CoA synthetase beta subunit: sucC (HUW51_16790).
Step 8: Succinyl-CoA <=> 2-Oxoglutarate. Reaction R01197. No gene is listed for this step.
Step 9: 2-Oxoglutarate <=> Isocitrate. Isocitrate + NADP+ <=> 2-Oxoglutarate + CO2 + NADPH + H+ (R00267, EC 1.1.1.42). Catalysed by isocitrate dehydrogenase: HUW51_22165.
Step 10: Isocitrate <=> cis-Aconitate. Isocitrate <=> cis-Aconitate + H2O (R01900, EC 4.2.1.3). Catalysed by aconitate hydratase: HUW51_01295.
Step 11: cis-Aconitate <=> Citrate. Citrate <=> cis-Aconitate + H2O (R01325, EC 4.2.1.3). Catalysed by aconitate hydratase: HUW51_01295.
Step 12: Citrate <=> (3S)-Citryl-CoA. Reaction R01322. No gene is listed for this step.
Step 13: (3S)-Citryl-CoA <=> Oxaloacetate + Acetyl-CoA. Reaction R00354. No gene is listed for this step.

## Methylcitrate cycle (module M00982, partly present)
Step 1: Oxaloacetate + Propanoyl-CoA <=> 2-Methylcitrate. Reaction R00931. No gene is listed for this step.
Step 2: 2-Methylcitrate <=> 2-Methyl-trans-aconitate. Reaction R11263. No gene is listed for this step.
Step 3: 2-Methyl-trans-aconitate <=> (Z)-But-2-ene-1,2,3-tricarboxylate. Reaction R11264. No gene is listed for this step.
Step 4: (Z)-But-2-ene-1,2,3-tricarboxylate <=> (2S,3R)-3-Hydroxybutane-1,2,3-tricarboxylate. (2S,3R)-3-Hydroxybutane-1,2,3-tricarboxylate <=> (Z)-But-2-ene-1,2,3-tricarboxylate + H2O (R04425, EC 4.2.1.99). Catalysed by aconitate hydratase A / 2-methylisocitrate dehydratase: HUW51_01295.
Step 5: (2S,3R)-3-Hydroxybutane-1,2,3-tricarboxylate <=> Succinate. Reaction R00409. No gene is listed for this step.
Step 6: Succinate <=> Fumarate. Reaction R02164 (HUW51_01340, HUW51_01345, HUW51_01335), as in step 6 of module M00173.
Step 7: Fumarate <=> (S)-Malate. Reaction R01082 (fumC), as in step 5 of module M00173.
Step 8: (S)-Malate <=> Oxaloacetate. Reaction R00342 (mdh), as in step 2 of module M00168. Alternatively: (S)-Malate + Quinone <=> Oxaloacetate + Hydroquinone (R00361, EC 1.1.5.4). Catalysed by malate dehydrogenase (quinone): HUW51_23195.

## Coenzyme M biosynthesis (module M00358, partly present)
Step 1: Phosphoenolpyruvate <=> (2R)-O-Phospho-3-sulfolactate. (2R)-O-Phospho-3-sulfolactate <=> Sulfite + Phosphoenolpyruvate (R07476, EC 4.4.1.19). Catalysed by phosphosulfolactate synthase: HUW51_10645.
Step 2: (2R)-O-Phospho-3-sulfolactate <=> (2R)-3-Sulfolactate. (2R)-O-Phospho-3-sulfolactate + H2O <=> (2R)-3-Sulfolactate + Orthophosphate (R05789, EC 3.1.3.71). Catalysed by 2-phosphosulfolactate phosphatase: HUW51_19985.
Step 3: (2R)-3-Sulfolactate <=> 3-Sulfopyruvate. (2R)-3-Sulfolactate + NAD+ <=> 3-Sulfopyruvate + NADH + H+ (R07136, EC 1.1.1.337, 1.1.1.37). Catalysed by malate dehydrogenase: mdh; L-2-hydroxycarboxylate dehydrogenase (NAD+): HUW51_03165.
Step 4: 3-Sulfopyruvate <=> Sulfoacetaldehyde. Reaction R05774. No gene is listed for this step.
Step 5: Sulfoacetaldehyde <=> Coenzyme M. Reaction R09153. No gene is listed for this step.

## Formaldehyde assimilation, ribulose monophosphate pathway (module M00345, partly present)
Step 1: D-Ribulose 5-phosphate + Formaldehyde <=> D-arabino-Hex-3-ulose 6-phosphate (R05338, EC 4.1.2.43). Catalysed by 3-hexulose-6-phosphate synthase: HUW51_20280.
Step 2: D-arabino-Hex-3-ulose 6-phosphate <=> D-Fructose 6-phosphate. Reaction R05339. No gene is listed for this step.
Step 3: D-Fructose 6-phosphate <=> D-Fructose 1,6-bisphosphate. ATP + D-Fructose 6-phosphate <=> ADP + D-Fructose 1,6-bisphosphate (R00756, EC 2.7.1.11). Catalysed by 6-phosphofructokinase 1: pfkA (HUW51_12985); 6-phosphofructokinase 2: HUW51_22840.
Step 4: D-Fructose 1,6-bisphosphate <=> D-Glyceraldehyde 3-phosphate. Reaction R01068 (fbaA), as in step 5 of module M00165.

## Assimilatory nitrate reduction, nitrate => ammonia (module M00531, partly present)
Step 1: Nitrate <=> Nitrite. Nitrite + H2O + 2 Oxidized ferredoxin <=> Nitrate + 2 Reduced ferredoxin (R00791, EC 1.7.7.2). Catalysed by ferredoxin-nitrate reductase: HUW51_12015.
Step 2: Nitrite <=> Ammonia. Ammonia + 3 NAD+ + 2 H2O <=> Nitrite + 3 NADH + 3 H+ (R00787, EC 1.7.1.15). Catalysed by nitrite reductase (NADH) large subunit: nirB (HUW51_11995); nitrite reductase (NADH) small subunit: nirD (HUW51_12000).

## Further reactions
* Acetyl-CoA <=> Malonyl-CoA. ATP + Acetyl-CoA + HCO3- <=> ADP + Orthophosphate + Malonyl-CoA (R00742, EC 6.4.1.2). Catalysed by acetyl-CoA carboxylase, biotin carboxylase subunit: accC (HUW51_20675), HUW51_20895; acetyl-CoA carboxylase carboxyl transferase subunit alpha: HUW51_21985; acetyl-CoA carboxylase carboxyl transferase subunit beta: HUW51_10320; acetyl-CoA carboxylase biotin carboxyl carrier protein: accB (HUW51_20680).
* Propanoyl-CoA <=> (S)-Methylmalonyl-CoA. ATP + Propanoyl-CoA + HCO3- <=> ADP + Orthophosphate + (S)-Methylmalonyl-CoA (R01859, EC 6.4.1.3). Catalysed by propionyl-CoA carboxylase beta subunit: HUW51_15600.
* (S)-Methylmalonyl-CoA <=> (R)-Methylmalonyl-CoA. (R)-Methylmalonyl-CoA <=> (S)-Methylmalonyl-CoA (R02765, EC 5.1.99.1). Catalysed by methylmalonyl-CoA/ethylmalonyl-CoA epimerase: mce (HUW51_19815).
* (R)-Methylmalonyl-CoA <=> Succinyl-CoA (R00833, EC 5.4.99.2). Catalysed by methylmalonyl-CoA mutase: HUW51_03835, scpA (HUW51_03845).
* (S)-3-Hydroxybutanoyl-CoA <=> Acetoacetyl-CoA. (S)-3-Hydroxybutanoyl-CoA + NAD+ <=> Acetoacetyl-CoA + NADH + H+ (R01975, EC 1.1.1.35). Catalysed by 3-hydroxyacyl-CoA dehydrogenase: HUW51_11435.
* Acetoacetyl-CoA <=> Acetyl-CoA. 2 Acetyl-CoA <=> CoA + Acetoacetyl-CoA (R00238, EC 2.3.1.16, 2.3.1.9). Catalysed by acetyl-CoA C-acetyltransferase: HUW51_22925; acetyl-CoA acyltransferase: HUW51_11440.
* Catechol <=> 2-Hydroxymuconate semialdehyde. Catechol + Oxygen <=> 2-Hydroxymuconate semialdehyde (R00816, EC 1.13.11.2). Catalysed by catechol 2,3-dioxygenase: HUW51_01970.
* 4-Methylcatechol <=> 2-Hydroxy-5-methyl-cis,cis-muconic semialdehyde. 4-Methylcatechol + Oxygen <=> 2-Hydroxy-5-methyl-cis,cis-muconic semialdehyde (R05295, EC 1.13.11.2). Catalysed by catechol 2,3-dioxygenase: HUW51_01970.
* (2S)-Ethylmalonyl-CoA <=> (2R)-Ethylmalonyl-CoA (R09979, EC 5.1.99.1). Catalysed by methylmalonyl-CoA/ethylmalonyl-CoA epimerase: mce.
* Oxaloacetate + Acetyl-CoA <=> Citrate. Citrate + CoA <=> Acetyl-CoA + H2O + Oxaloacetate (R00351, EC 2.3.3.1). Catalysed by citrate synthase: HUW51_23235.
* Isocitrate <=> Oxalosuccinate. Isocitrate + NADP+ <=> Oxalosuccinate + NADPH + H+ (R01899, EC 1.1.1.42). Catalysed by isocitrate dehydrogenase: HUW51_22165.
* Oxalosuccinate <=> 2-Oxoglutarate. Oxalosuccinate <=> 2-Oxoglutarate + CO2 (R00268, EC 1.1.1.42). Catalysed by isocitrate dehydrogenase: HUW51_22165.
* 2-Oxoglutarate <=> L-Glutamate. L-Glutamate + NADP+ + H2O <=> 2-Oxoglutarate + Ammonia + NADPH + H+ (R00248, EC 1.4.1.13, 1.4.1.3). Catalysed by glutamate dehydrogenase (NAD(P)+): HUW51_04315; glutamate synthase (NADPH) large chain: gltB (HUW51_02265); glutamate synthase (NADPH) small chain: HUW51_02260.
* 5-Oxopentanoate <=> Glutarate. 5-Oxopentanoate + NAD+ + H2O <=> Glutarate + NADH + H+ (R02401, EC 1.2.1.20). Catalysed by succinate-semialdehyde dehydrogenase / glutarate-semialdehyde dehydrogenase: HUW51_15535.
* Glutaryl-CoA <=> Crotonoyl-CoA. Glutaryl-CoA + Electron-transferring flavoprotein <=> Crotonoyl-CoA + Reduced electron-transferring flavoprotein + CO2 (R02488, EC 1.3.8.6). Catalysed by glutaryl-CoA dehydrogenase: HUW51_16545.
* L-2-Aminoadipate 6-semialdehyde <=> L-2-Aminoadipate (R13037). Catalysed by L-aminoadipate-semialdehyde dehydrogenase: HUW51_03090.
* Glycine <=> L-Serine. 5,10-Methylenetetrahydrofolate + Glycine + H2O <=> Tetrahydrofolate + L-Serine (R00945, EC 2.1.2.1). Catalysed by glycine hydroxymethyltransferase: HUW51_07625.
* D-Glycerate <=> 2-Phospho-D-glycerate. D-Glycerate + ATP <=> 2-Phospho-D-glycerate + ADP (R08572, EC 2.7.1.165). Catalysed by glycerate 2-kinase: HUW51_23180.
* 2-Phospho-D-glycerate <=> Phosphoenolpyruvate. 2-Phospho-D-glycerate <=> Phosphoenolpyruvate + H2O (R00658, EC 4.2.1.11). Catalysed by enolase 1/2/3: eno (HUW51_00115), eno (HUW51_03180).
* Phenylacetyl-CoA <=> 2-(1,2-Epoxy-1,2-dihydrophenyl)acetyl-CoA. Phenylacetyl-CoA + Oxygen + NADPH + H+ <=> 2-(1,2-Epoxy-1,2-dihydrophenyl)acetyl-CoA + H2O + NADP+ (R09838, EC 1.14.13.149). Catalysed by ring-1,2-phenylacetyl-CoA epoxidase subunit PaaE: HUW51_08475, HUW51_19890.
* 2-(1,2-Epoxy-1,2-dihydrophenyl)acetyl-CoA <=> 2-Oxepin-2(3H)-ylideneacetyl-CoA (R09837, EC 5.3.3.18). Catalysed by 2-(1,2-epoxy-1,2-dihydrophenyl)acetyl-CoA isomerase: HUW51_02455.
* 3-Oxo-5,6-dehydrosuberyl-CoA <=> 5-Carboxy-2-pentenoyl-CoA. 3-Oxo-5,6-dehydrosuberyl-CoA + CoA <=> 5-Carboxy-2-pentenoyl-CoA + Acetyl-CoA (R09839, EC 2.3.1.223). Catalysed by 2-(1,2-epoxy-1,2-dihydrophenyl)acetyl-CoA isomerase: HUW51_02455.
* (3S)-3-Hydroxyadipyl-CoA <=> 3-Oxoadipyl-CoA. (3S)-3-Hydroxyadipyl-CoA + NAD+ <=> 3-Oxoadipyl-CoA + NADH + H+ (R06941, EC 1.1.1.157). Catalysed by 3-hydroxybutyryl-CoA dehydrogenase: HUW51_19765.
* 3-Oxoadipyl-CoA <=> Succinyl-CoA. Succinyl-CoA + Acetyl-CoA <=> CoA + 3-Oxoadipyl-CoA (R00829, EC 2.3.1.16). Catalysed by acetyl-CoA acyltransferase: HUW51_11440.
* Coenzyme M 7-mercaptoheptanoylthreonine-phosphate heterodisulfide <=> Coenzyme B + Coenzyme M. Coenzyme M 7-mercaptoheptanoylthreonine-phosphate heterodisulfide + Dihydromethanophenazine <=> Coenzyme B + Coenzyme M + Methanophenazine (R04540, EC 1.8.98.1). Catalysed by heterodisulfide reductase subunit D: HUW51_07595.
* Acetate <=> Acetyl-CoA. ATP + Acetate + CoA <=> AMP + Diphosphate + Acetyl-CoA (R00235, EC 6.2.1.1). Catalysed by acetyl-CoA synthetase: acs (HUW51_19920).
* 10-Formyltetrahydrofolate <=> 5,10-Methenyltetrahydrofolate. 5,10-Methenyltetrahydrofolate + H2O <=> 10-Formyltetrahydrofolate + H+ (R01655, EC 3.5.4.9). Catalysed by methylenetetrahydrofolate dehydrogenase (NADP+) / methenyltetrahydrofolate cyclohydrolase: HUW51_23250.
* 5,10-Methenyltetrahydrofolate <=> 5,10-Methylenetetrahydrofolate. 5,10-Methylenetetrahydrofolate + NADP+ <=> 5,10-Methenyltetrahydrofolate + NADPH (R01220, EC 1.5.1.5). Catalysed by methylenetetrahydrofolate dehydrogenase (NADP+) / methenyltetrahydrofolate cyclohydrolase: HUW51_23250.
* 5,10-Methylenetetrahydrofolate <=> 5-Methyltetrahydrofolate. 5-Methyltetrahydrofolate + NAD+ <=> 5,10-Methylenetetrahydrofolate + NADH + H+ (R07168, EC 1.5.1.54). Catalysed by methylenetetrahydrofolate reductase (NADH): metF (HUW51_09675).
* D-Galactonate <=> 2-Dehydro-3-deoxy-D-galactonate. D-Galactonate <=> 2-Dehydro-3-deoxy-D-galactonate + H2O (R03033, EC 4.2.1.6). Catalysed by galactonate dehydratase: dgoD (HUW51_08735), HUW51_08740, HUW51_24050.
* L-Aspartate <=> 4-Phospho-L-aspartate. ATP + L-Aspartate <=> ADP + 4-Phospho-L-aspartate (R00480, EC 2.7.2.4). Catalysed by aspartate kinase: HUW51_08325, HUW51_20095, HUW51_23970; bifunctional aspartokinase / homoserine dehydrogenase 1: thrA (HUW51_07100).
* 4-Phospho-L-aspartate <=> L-Aspartate 4-semialdehyde. L-Aspartate 4-semialdehyde + Orthophosphate + NADP+ <=> 4-Phospho-L-aspartate + NADPH + H+ (R02291, EC 1.2.1.11). Catalysed by aspartate-semialdehyde dehydrogenase: HUW51_02735.
* L-Ribulose 5-phosphate <=> D-Xylulose 5-phosphate (R05850, EC 5.1.3.4). Catalysed by L-ribulose-5-phosphate 4-epimerase: HUW51_23130.
* (S)-Malate <=> Pyruvate + CO2. (S)-Malate + NADP+ <=> Pyruvate + CO2 + NADPH + H+ (R00216, EC 1.1.1.40). Catalysed by malate dehydrogenase (oxaloacetate-decarboxylating)(NADP+): HUW51_02820.
* Thiosulfate <=> Sulfate. Thiosulfate + 5 H2O + 8 Ferricytochrome c <=> 2 Sulfate + 8 Ferrocytochrome c + 10 H+ (R10151). Catalysed by sulfane dehydrogenase subunit SoxC: soxC (HUW51_11640); S-disulfanyl-L-cysteine oxidoreductase SoxD: HUW51_11635.
* Fumarate + Acetoacetate <=> 4-Fumarylacetoacetate. Acetoacetate + Fumarate <=> 4-Fumarylacetoacetate + H2O (R01364, EC 3.7.1.2). Catalysed by fumarylacetoacetase: fahA (HUW51_23390).
